Nicotinate and nicotinamide metabolism in an organism or community that the file does not name
Subsystem of Escherichia_33 (cgj-tang/MAMBO_MCMC_run), a genome-scale metabolic model of an organism or community that the file does not name. It holds 14 reactions and 15 genes.
The model file names no subsystems; reactions are grouped by the subsystem or pathway that their identifiers have in BiGG, VMH, KEGG or MetaCyc, so a group may be only a fragment of its pathway.

1. L-aspartate oxidase, EC 1.4.3.16
   O2 + L-Aspartate -> H2O2 + H+ + Iminoaspartate  (cytosol_0)
   Genes: kb|g.3206.peg.3372

2. quinolinate synthase, EC 2.5.1.72
   Glycerone-phosphate + Iminoaspartate -> 2 H2O + Phosphate + H+ + Quinolinate  (cytosol_0)
   Genes: (kb|g.3206.peg.1561) or (kb|g.3206.peg.1717)

3. Nicotinate-nucleotide:pyrophosphate phosphoribosyltransferase, EC 2.4.2.19
   2 H+ + PRPP + Quinolinate -> CO2 + PPi + Nicotinate ribonucleotide  (cytosol_0)
   Genes: kb|g.3206.peg.2069

4. ATP:nicotinamide-nucleotide adenylyltransferase, EC 2.7.7.1, 2.7.7.18
   ATP + Nicotinate ribonucleotide <-> PPi + Deamido-NAD  (cytosol_0)
   Genes: kb|g.3206.peg.4064

5. Deamino-NAD+:ammonia ligase (AMP-forming), EC 6.3.1.5, 6.3.5.1
   ATP + NH3 + Deamido-NAD -> NAD + PPi + AMP  (cytosol_0)
   Genes: kb|g.3206.peg.3488

6. Nicotinate D-ribonucleotide phosphohydrolase, EC 3.1.3.5
   H2O + Nicotinate ribonucleotide <-> Phosphate + H+ + Nicotinate D-ribonucleoside  (cytosol_0)
   Genes: kb|g.3206.peg.2029

7. Nicotinate D-ribonucleoside:orthophosphate ribosyltransferase, EC 2.4.2.1
   Phosphate + Nicotinate D-ribonucleoside <-> Niacin + Ribose 1-phosphate  (cytosol_0)
   Genes: kb|g.3206.peg.2132

8. N-Ribosylnicotinamide:orthophosphate ribosyltransferase, EC 2.4.2.1
   Phosphate + N-Ribosylnicotinamide <-> Nicotinamide + Ribose 1-phosphate  (cytosol_0)
   Genes: kb|g.3206.peg.2132

9. Nicotinamide amidohydrolase, EC 3.5.1.19, 3.5.1.4
   H2O + Nicotinamide -> NH3 + Niacin  (cytosol_0)
   Genes: kb|g.3206.peg.3054

10. NADPH:NAD+ oxidoreductase (B-specific), EC 1.6.1.1, 1.6.1.2, 1.6.1.3
   NAD + NADPH <-> NADH + NADP  (cytosol_0)
   Genes: (kb|g.3206.peg.3670) or (kb|g.3206.peg.3954) or (kb|g.3206.peg.417)

11. ATP:NAD+ 2'-phosphotransferase, EC 2.7.1.23
   ATP + NAD <-> NADP + ADP  (cytosol_0)
   Genes: kb|g.3206.peg.4648

12. Nicotinamide ribonucleotide phosphohydrolase, EC 3.1.3.5
   H2O + Nicotinamide ribonucleotide -> Phosphate + H+ + N-Ribosylnicotinamide  (cytosol_0)
   Genes: (kb|g.3206.peg.554) or (kb|g.3206.peg.2029)

13. ATP:N-ribosylnicotinamide 5'-phosphotransferase, EC 2.7.1.22
   ATP + N-Ribosylnicotinamide <-> ADP + Nicotinamide ribonucleotide  (cytosol_0)
   Genes: kb|g.3206.peg.2503

14. ATP:nicotinamide-nucleotide adenylyltransferase, EC 2.7.7.1, 2.7.7.18
   ATP + Nicotinamide ribonucleotide <-> NAD + PPi  (cytosol_0)
   Genes: kb|g.3206.peg.2503